One subsystem of AalgeraePRA109 (maureencarey/paradigm), a genome-scale metabolic model of an organism or community that the file does not name: 6 reactions and 1 gene.
The model file names no subsystems; reactions are grouped by the subsystem or pathway that their identifiers have in BiGG, VMH, KEGG or MetaCyc, so a group may be only a fragment of its pathway.

reaction | equation | compartment | EC | gene rule | PMID
Fatty acyl CoA synthase  n C80CoA   lumped reaction | Acetyl-CoA + 9 H+ + 3 Malonyl CoA C24H33N7O19P3S + 6 NADPH => 3 CO2 + 3 CoA + 3 H2O + 6 NADP+ + Octanoyl-CoA (n-C8:0CoA) | cytosol | 2.3.1.86 | H311_02634-t26_1-p1 | -
Fatty acyl CoA synthase  n C100CoA | 3 H+ + Malonyl CoA C24H33N7O19P3S + 2 NADPH + Octanoyl-CoA (n-C8:0CoA) => CO2 + CoA + Decanoyl-CoA (n-C10:0CoA) + H2O + 2 NADP+ | cytosol | 2.3.1.86 | H311_02634-t26_1-p1 | -
Fatty acyl CoA synthase  n C120CoA | Decanoyl-CoA (n-C10:0CoA) + 3 H+ + Malonyl CoA C24H33N7O19P3S + 2 NADPH => CO2 + CoA + Dodecanoyl-CoA (n-C12:0CoA) + H2O + 2 NADP+ | cytosol | 2.3.1.86 | H311_02634-t26_1-p1 | -
Fatty acyl CoA synthase  n C140CoA | Dodecanoyl-CoA (n-C12:0CoA) + 3 H+ + Malonyl CoA C24H33N7O19P3S + 2 NADPH => CO2 + CoA + H2O + 2 NADP+ + Tetradecanoyl-CoA (n-C14:0CoA) | cytosol | 2.3.1.86 | H311_02634-t26_1-p1 | -
Fatty acyl CoA synthase  n C160CoA | 3 H+ + Malonyl CoA C24H33N7O19P3S + 2 NADPH + Tetradecanoyl-CoA (n-C14:0CoA) => CO2 + CoA + H2O + 2 NADP+ + Palmitoyl-CoA (n-C16:0CoA) | cytosol | 2.3.1.86 | H311_02634-t26_1-p1 | -
Fatty acyl CoA synthase  n C180CoA | 3 H+ + Malonyl CoA C24H33N7O19P3S + 2 NADPH + Palmitoyl-CoA (n-C16:0CoA) => CO2 + CoA + H2O + 2 NADP+ + Stearoyl-CoA (n-C18:0CoA) | cytosol | 2.3.1.86 | H311_02634-t26_1-p1 | -

Subsystem: Fatty acid elongation